One subsystem of 1415775.6 (emmamglass/PATHGENN), a genome-scale metabolic model of Clostridium baratii str. Sullivan: 12 reactions and 12 genes.
The model file names no subsystems; reactions are grouped by the subsystem or pathway that their identifiers have in BiGG, VMH, KEGG or MetaCyc, so a group may be only a fragment of its pathway.
Identifiers like cbv:U729_1283 are KEGG genes, often of other species, which seem to stand in for this genome's matching genes.

reaction | equation | compartment | EC | gene rule | PMID
ATP:pantothenate 4'-phosphotransferase | Pantetheine + ATP ⇌ Phosphopantetheine + ADP + H+ | cytosol | 2.7.1.33, 2.7.1.34 | cbv:U729_1283 | -
Pantetheine-Phosphate Adenylyltransferase | ATP + Phosphopantetheine → PPi + Dephospho-CoA | cytosol | 2.7.7.3 | cbv:U729_2830 | -
Dephospho-Coa Kinase | Dephospho-CoA + ATP → ADP + CoA + H+ | cytosol | 2.7.1.24 | cbv:U729_1549 or cbv:U729_1995 | -
ATP:pantothenate 4'-phosphotransferase | PAN + ATP ⇌ 4-phosphopantothenate + ADP + H+ | cytosol | 2.7.1.33 | cbv:U729_1283 | -
(R)-4'-Phosphopantothenate:L-Cysteine Ligase | 4-phosphopantothenate + CTP + L-Cysteine → PPi + CMP + 2 H+ + (R)-4'-Phosphopantothenoyl-L-cysteine | cytosol | 6.3.2.5 | cbv:U729_2847 | -
ATP:pantothenate 4'-phosphotransferase | N-Pantothenoylcysteine + ATP ⇌ (R)-4'-Phosphopantothenoyl-L-cysteine + ADP + H+ | cytosol | 2.7.1.33 | cbv:U729_1283 | -
N-[(R)-4'-Phosphopantothenoyl]-L-cysteine carboxy-lyase | (R)-4'-Phosphopantothenoyl-L-cysteine + H+ → CO2 + Phosphopantetheine | cytosol | 4.1.1.36 | cbv:U729_2847 | -
Acetolactate Synthase | 2 Pyruvate + H+ → ALCTT + CO2 | cytosol | 2.2.1.6 | cbv:U729_1419 or cbv:U729_1413 | -
2,3-Dihydroxy-3-Methylbutanoate:Nadp+ Oxidoreductase (Isomerizing) | NADPH + H+ + ALCTT ⇌ NADP + 2,3-Dihydroxy-isovalerate | cytosol | 1.1.1.86 | cbv:U729_1420 | -
2,3-Dihydroxy-3-methylbutanoate hydro-lyase | 2,3-Dihydroxy-isovalerate → H2O + 3-Methyl-2-oxobutanoate | cytosol | 4.2.1.9 | cbv:U729_1418 | -
CoA:apo-[acyl-carrier-protein] pantetheinephosphotransferase | apo-ACP + CoA ⇌ Adenosine 3-5-bisphosphate + ACP | cytosol | 2.7.8.-, 2.7.8.7 | cbv:U729_792 or ahg:AHOG_18560 | -
(R)-Pantoate:NADP+ 2-oxidoreductase | Pantoate + NADP ⇌ 2-Dehydropantoate + NADPH + H+ | cytosol | 1.1.1.169 | sdz:Asd1617_00381 | -

Genes: cbv:U729_1549, cbv:U729_1995, cbv:U729_1283, cbv:U729_1418, cbv:U729_1419, cbv:U729_1413, cbv:U729_1420, cbv:U729_2830, cbv:U729_2847, cbv:U729_792, ahg:AHOG_18560, sdz:Asd1617_00381

Subsystem: Pantothenate and CoA biosynthesis